Organism: Rattus norvegicus
Category: Metabolite Pathway / Metabolic
Propagated by homology from SMP0022692

## Summary
A triglyceride (TG, triacylglycerol, TAG, or triacylglyceride) is an ester derived from glycerol and three fatty acids. Triglycerides are the main constituents of body fat in humans and other animals, as well as vegetable fat. They are also present in the blood to enable the bidirectional transference of adipose fat and blood glucose from the liver, and are a major component of human skin oils. (Wikipedia) De novo biosynthesis of triglycerides is also known as the phosphatidic acid pathway, and it is mainly associated with the liver and adipose tissue. All membrane-localized enzymes are coloured dark green in the image. First, dihydroxyacetone phosphate (or glycerone phosphate) from glycolysis is used by the cytosolic enzyme glycerol-3-phosphate dehydrogenase [NAD(+)] to synthesize sn-glycerol 3-phosphate. Second, the mitochondrial outer membrane enzyme glycerol-3-phosphate acyltransferase esterifies an acyl-group to the sn-1 position of sn-glycerol 3-phosphate to form 1-acyl-sn-glycerol 3-phosphate (lysophosphatidic acid or LPA). The next three steps are localized to the endoplasmic reticulum membrane. The enzyme 1-acyl-sn-glycerol-3-phosphate acyltransferase converts LPA into phosphatidic acid (1,2-diacyl-sn-glycerol 3-phosphate) by esterifying an acyl-group to the sn-2 position of the glycerol backbone. Next, magnesium-dependent phosphatidate phosphatase catalyzes the conversion of phosphatidic acid into diacylglycerol. Last, the enzyme diacylglycerol O-acyltransferase synthesizes triacylglycerol from diacylglycerol and a fatty acyl-CoA.

## References
PMID 15057822, PMID 22673903

Pathway: De Novo Triacylglycerol Biosynthesis TG(20:1(11Z)/14:1(9Z)/22:6(4Z,7Z,10Z,13Z,16Z,19Z)) (SMP0171664)